Aminoacyl-tRNA biosynthesis in Caldilinea aerophila (strain DSM 14535 / JCM 11387 / NBRC 104270 / STL-6-O1)
Subsystem of Path2Models BMID000000141907, a genome-scale metabolic model of Caldilinea aerophila (strain DSM 14535 / JCM 11387 / NBRC 104270 / STL-6-O1). It holds 25 reactions and 26 genes.
The model assigns no subsystems; reactions are grouped by the KEGG pathway of their KEGG reaction, so a group may be only a fragment of its pathway. Arrows are two-way because the pipeline did not curate directions.

- H(+) + phosphate + L-selenocysteinyl-tRNA(Sec) <-> selenophosphate + L-seryl-tRNA(Sec) in the intracellular. selenophosphate:L-seryl-tRNASec selenium transferase (EC 2.9.1.1), encoded by CLDAP_05570.
- H(+) + ATP + L-serine + tRNA(Sec) <-> diphosphate(3-) + AMP + L-seryl-tRNA(Sec) in the intracellular. L-serine:tRNASec ligase (AMP-forming) (EC 6.1.1.11), encoded by CLDAP_02560.
- ATP + L-glutamate + tRNA(Glu) <-> diphosphate(3-) + AMP + L-glutamyl-tRNA(Glu) in the intracellular. L-glutamate:tRNA(Glu) ligase (AMP-forming) (EC 6.1.1.17, 6.1.1.24), encoded by CLDAP_17380.
- H2O + ATP + L-glutamine zwitterion + L-glutamyl-tRNA(Glu) <-> 2 H(+) + ADP + L-glutamate + Gln-tRNA(Gln) + phosphate in the intracellular. Glu-tRNA(Gln):L-glutamine amido-ligase(ADP-forming) (EC 6.3.5.7), encoded by CLDAP_00910 or CLDAP_11170 or CLDAP_11180.
- H(+) + diphosphate(3-) + AMP + Gln-tRNA(Gln) <-> ATP + L-glutamine zwitterion + tRNA(Gln) in the intracellular. L-Glutamine:tRNA(Gln) ligase (AMP-forming) (EC 6.1.1.18), encoded by CLDAP_17390.
- H2O + ATP + L-glutamine zwitterion + L-aspartyl-tRNA(Asn) <-> 2 H(+) + ADP + L-glutamate + Asn-tRNA(Asn) + phosphate in the intracellular. Asp-tRNA(Asn):L-glutamine amido-ligase (ADP-forming) (EC 6.3.5.6), encoded by CLDAP_00910 or CLDAP_11170 or CLDAP_11180.
- H(+) + diphosphate(3-) + AMP + Asn-tRNA(Asn) <-> L-asparagine zwitterion + ATP + tRNA(Asn) in the intracellular. L-Asparagine:tRNA(Asn) ligase (AMP-forming) (EC 6.1.1.22), encoded by CLDAP_18930.
- H(+) + diphosphate(3-) + AMP + L-isoleucyl-tRNA(Ile) <-> L-isoleucine zwitterion + ATP + tRNA(Ile) in the intracellular. L-Isoleucine:tRNA(Ile) ligase (AMP-forming) (EC 6.1.1.5), encoded by CLDAP_37140.
- H(+) + diphosphate(3-) + AMP + L-histidyl-tRNA(His) <-> L-histidine zwitterion + ATP + tRNA(His) in the intracellular. L-Histidine:tRNA(His) ligase (AMP-forming) (EC 6.1.1.21), encoded by CLDAP_00120.
- H(+) + diphosphate(3-) + AMP + L-phenylalanyl-tRNA(Phe) <-> ATP + tRNA(Phe) + L-phenylalanine in the intracellular. L-Phenylalanine:tRNA(Ala) ligase (AMP-forming) (EC 6.1.1.20), encoded by CLDAP_01050 or CLDAP_03270.
- 2 H(+) + diphosphate(3-) + AMP + Arg-tRNA(Arg) <-> ATP + L-argininium(1+) + tRNA(Arg) in the intracellular. L-Arginine:tRNA(Arg) ligase (AMP-forming) (EC 6.1.1.19), encoded by CLDAP_22210.
- H(+) + ATP + L-cysteine zwitterion + tRNA(Cys) <-> diphosphate(3-) + AMP + L-cysteinyl-tRNA(Cys) in the intracellular. L-Cysteine:tRNA(Cys) ligase (AMP-forming) (EC 6.1.1.16), encoded by CLDAP_28740.
- H(+) + diphosphate(3-) + AMP + glycyl-tRNA(Gly) <-> glycine + ATP + tRNA(Gly) in the intracellular. glycine:tRNA(Gly) ligase (AMP-forming) (EC 6.1.1.14), encoded by CLDAP_35350.
- ATP + L-aspartate(1-) + tRNA(Asp) <-> diphosphate(3-) + AMP + L-aspartyl-tRNA(Asn) in the intracellular. L-Aspartate:tRNA(Asp) ligase (AMP-forming) (EC 6.1.1.12, 6.1.1.23), encoded by CLDAP_02330.
- H(+) + diphosphate(3-) + AMP + L-seryl-tRNA(Ser) <-> ATP + L-serine + tRNA(Ser) in the intracellular. L-Serine:tRNA(Ser) ligase (AMP-forming) (EC 6.1.1.11), encoded by CLDAP_02560.
- H(+) + diphosphate(3-) + AMP + Met-tRNA(Met) <-> ATP + L-methionine zwitterion + tRNA(Met) in the intracellular. L-Methionine:tRNAMet ligase (AMP-forming) (EC 6.1.1.10), encoded by CLDAP_07950.
- H(+) + diphosphate(3-) + AMP + L-valyl-tRNA(Val) <-> L-valine zwitterion + ATP + tRNA(Val) in the intracellular. L-Valine:tRNAVal ligase (AMP-forming) (EC 6.1.1.9), encoded by CLDAP_34830.
- H(+) + diphosphate(3-) + AMP + Ala-tRNA(Ala) <-> ATP + L-alanine zwitterion + tRNA(Ala) in the intracellular. L-Alanine:tRNA(Ala) ligase (AMP-forming) (EC 6.1.1.7), encoded by CLDAP_11380.
- H(+) + ATP + L-lysinium(1+) + MNXM95609 <-> diphosphate(3-) + AMP + L-lysyl-tRNA(Lys) in the intracellular. L-Lysine:tRNALys ligase (AMP-forming) (EC 6.1.1.6), encoded by CLDAP_01130.
- H(+) + diphosphate(3-) + AMP + Leu-tRNA(Leu) <-> L-leucine zwitterion + ATP + tRNA(Leu) in the intracellular. L-Leucine:tRNA(Leu) ligase (AMP-forming) (EC 6.1.1.4), encoded by CLDAP_35150.
- H(+) + diphosphate(3-) + AMP + L-threonyl-tRNA(Thr) <-> L-threonine zwitterion + ATP + tRNA(Thr) in the intracellular. L-Threonine:tRNA(Thr) ligase (AMP-forming) (EC 6.1.1.3), encoded by CLDAP_20840.
- H(+) + diphosphate(3-) + AMP + L-tryptophyl-tRNA(Trp) <-> ATP + tRNA(Trp) + L-tryptophan zwitterion in the intracellular. L-Tryptophan -tRNA(Trp) ligase (AMP-forming) (EC 6.1.1.2), encoded by CLDAP_30870.
- H(+) + diphosphate(3-) + AMP + L-tyrosyl-tRNA(Tyr) <-> ATP + L-tyrosine zwitterion + tRNA(Tyr) in the intracellular. L-Tyrosine:tRNA(Tyr) ligase (AMP-forming) (EC 6.1.1.1), encoded by CLDAP_22390.
- H(+) + diphosphate(3-) + AMP + L-prolyl-tRNA(Pro) <-> L-proline + ATP + tRNA(Pro) in the intracellular. L-proline:tRNA(Pro) ligase (AMP-forming) (EC 6.1.1.15), encoded by CLDAP_15630.
- (6S)-5,6,7,8-tetrahydrofolate + N-formylmethionyl-tRNA(fMet) <-> 10-formyltetrahydrofolate(2-) + Met-tRNA(Met) in the intracellular. 10-Formyltetrahydrofolate:L-methionyl-tRNA N-formyltransferase (EC 2.1.2.9), encoded by CLDAP_09740.